# Ubiquinone and other terpenoid-quinone biosynthesis - Campylobacter lari CCUG 22395
KEGG pathway clq00130
Organism: Campylobacter lari CCUG 22395 (Prokaryotes > Bacteria > Campylobacterota > Campylobacter)
The steps and any description are KEGG's general ones. This genome's genes are matched to them by orthology.
Class: Metabolism > Metabolism of cofactors and vitamins

Ubiquinone (UQ), also called coenzyme Q, and plastoquinone (PQ) are electron carriers in oxidative phosphorylation and photosynthesis, respectively. The quinoid nucleus of ubiquinone is derived from the shikimate pathway; 4-hydroxybenzoate is directly formed from chorismate in bacteria, while it can be formed from either chorismate or tyrosine in yeast. The following biosynthesis of terpenoid moiety involves reactions of prenylation, decarboxylation, and three hydroxylations alternating with three methylations. The order of these reactions are somewhat different between bacteria and yeast. Phylloquinone (vitamin K1), menaquinone (vitamin K2), and tocopherol (vitamin E) are fat-soluble vitamins. Phylloquinone is a compound present in all photosynthetic plants serving as a cofactor for photosystem I-mediated electron transport. Menaquinone is an obligatory component of the electron-transfer pathway in bacteria.

## Menaquinone biosynthesis, modified futalosine pathway (module M00931, complete in this genome)
1. Chorismate => 3-[(1-Carboxyvinyl)oxy]benzoate. Chorismate <=> 3-[(1-Carboxyvinyl)oxy]benzoate + H2O (R10666, EC 4.2.1.151). Catalysed by chorismate dehydratase: mqnA2 (UPTC4110_1277).
2. 3-[(1-Carboxyvinyl)oxy]benzoate => 6-Amino-6-deoxyfutalosine. S-Adenosyl-L-methionine + 3-[(1-Carboxyvinyl)oxy]benzoate + H2O <=> 6-Amino-6-deoxyfutalosine + L-Methionine + HCO3- (R10667, EC 2.5.1.120). Catalysed by aminodeoxyfutalosine synthase: UPTC4110_0423.
3. 6-Amino-6-deoxyfutalosine => Dehypoxanthine futalosine. 6-Amino-6-deoxyfutalosine + H2O <=> Dehypoxanthine futalosine + Adenine (R10668, EC 3.2.2.30). Catalysed by adenosylhomocysteine/aminodeoxyfutalosine nucleosidase: pfs (UPTC4110_0203).
4. Dehypoxanthine futalosine => Cyclic dehypoxanthine futalosine. Dehypoxanthine futalosine + S-Adenosyl-L-methionine <=> Cyclic dehypoxanthine futalosine + 5'-Deoxyadenosine + L-Methionine (R08588, EC 1.21.98.1). Catalysed by cyclic dehypoxanthinyl futalosine synthase: mqnC (UPTC4110_0701).
5. Cyclic dehypoxanthine futalosine => 1,4-Dihydroxy-6-naphthoate. Cyclic dehypoxanthine futalosine <=> 1,4-Dihydroxy-6-naphthoate + Glycerone (R08589, EC 4.1.99.29). Catalysed by 5,8-dihydroxy-2-naphthoate synthase: mqnD (UPTC4110_0154).

## Further reactions
* 4-Hydroxybenzoate + all-trans-Polyprenyl diphosphate => 4-Hydroxy-3-polyprenylbenzoate. all-trans-Polyprenyl diphosphate + 4-Hydroxybenzoate <=> 4-Hydroxy-3-polyprenylbenzoate + Diphosphate (R05000, EC 2.5.1.39). Catalysed by 4-hydroxybenzoate polyprenyltransferase: ubiA (UPTC4110_1407).
* 2-Methoxy-6-all-trans-polyprenyl-1,4-benzoquinol => 5-Methoxy-2-methyl-3-(all-trans-polyprenyl)benzene-1,4-diol. S-Adenosyl-L-methionine + 2-Methoxy-6-all-trans-polyprenyl-1,4-benzoquinol <=> S-Adenosyl-L-homocysteine + 5-Methoxy-2-methyl-3-(all-trans-polyprenyl)benzene-1,4-diol (R09737, EC 2.1.1.201). Catalysed by demethylmenaquinone methyltransferase / 2-methoxy-6-polyprenyl-1,4-benzoquinol methylase: ubiE (UPTC4110_1325).
* Demethylmenaquinol => Menaquinol. Demethylmenaquinol + S-Adenosyl-L-methionine <=> Menaquinol + S-Adenosyl-L-homocysteine (R09736, EC 2.1.1.163). Catalysed by demethylmenaquinone methyltransferase / 2-methoxy-6-polyprenyl-1,4-benzoquinol methylase: ubiE.
* 4-Hydroxy-3-polyprenylbenzoate => 2-Polyprenylphenol. 2-Polyprenylphenol + CO2 <=> 4-Hydroxy-3-polyprenylbenzoate (R04985, EC 4.1.1.98). Catalysed by 4-hydroxy-3-polyprenylbenzoate decarboxylase: menA (UPTC4110_0786); flavin prenyltransferase: ubiX (UPTC4110_0762).
* 6-Amino-6-deoxyfutalosine => Futalosine. 6-Amino-6-deoxyfutalosine + H2O <=> Futalosine + Ammonia (R10695, EC 3.5.4.40). Catalysed by aminodeoxyfutalosine deaminase: UPTC4110_0229.
* 2-Polyprenyl-6-methoxy-1,4-benzoquinone + S-Adenosyl-L-methionine <=> 2-Polyprenyl-3-methyl-6-methoxy-1,4-benzoquinone + S-Adenosyl-L-homocysteine (R08774). Catalysed by demethylmenaquinone methyltransferase / 2-methoxy-6-polyprenyl-1,4-benzoquinol methylase: ubiE.

## Compounds on the reference map, across all species
L-Tyrosine; 4-Hydroxybenzoate; p-Coumaroyl-CoA; Chorismate; Geranyl diphosphate; Geranylgeranyl diphosphate; Ubiquinol; Ubiquinone; trans-Cinnamate; Homogentisate; 4-Coumarate; Menaquinone; Isochorismate; 3-(4-Hydroxyphenyl)pyruvate; Phylloquinone; alpha-Tocopherol; gamma-Tocopherol; 2-Succinylbenzoate; 4-Hydroxybenzoyl-CoA; 2-Succinylbenzoyl-CoA; Phylloquinol; 1,4-Dihydroxy-2-naphthoate; (R)-3-(4-Hydroxyphenyl)lactate; 4-(beta-D-Glucosyloxy)benzoate; all-trans-Nonaprenyl diphosphate; Phytyl diphosphate; 2-Polyprenylphenol; (1R,6R)-6-Hydroxy-2-succinylcyclohexa-2,4-diene-1-carboxylate; Menaquinol; all-trans-Polyprenyl diphosphate; 4-Hydroxy-3-polyprenylbenzoate; Vitamin K1 epoxide; Spirodilactone; Geranylhydroquinone; 2-Phytyl-1,4-naphthoquinone; delta-Tocopherol; beta-Tocopherol; alpha-Tocotrienol; beta-Tocotrienol; gamma-Tocotrienol; delta-Tocotrienol; 1,4-Dihydroxy-2-naphthoyl-CoA; 2-Methyl-6-phytylquinol; 2,3-Dimethyl-5-phytylquinol; 2-Succinyl-5-enolpyruvyl-6-hydroxy-3-cyclohexene-1-carboxylate; Plastoquinol-9; Futalosine; Dehypoxanthine futalosine; Cyclic dehypoxanthine futalosine; 1,4-Dihydroxy-6-naphthoate; Shikonin; 2-Polyprenyl-6-hydroxyphenol; 2-Polyprenyl-6-methoxyphenol; 3,4-Dihydroxy-5-polyprenylbenzoate; 3-Methoxy-4-hydroxy-5-polyprenylbenzoate; 2-Polyprenyl-3-methyl-6-methoxy-1,4-benzoquinone; 2-Polyprenyl-3-methyl-5-hydroxy-6-methoxy-1,4-benzoquinone; 2-Methyl-6-solanyl-1,4-benzoquinol; Geranyl-hydroxybenzoate; 3''-Hydroxy-geranylhydroquinone; Deoxyshikonin; Dihydroechinofuran; Dihydroshikonofuran; Demethylmenaquinol; 2-Methoxy-6-all-trans-polyprenyl-1,4-benzoquinol; 5-Methoxy-2-methyl-3-(all-trans-polyprenyl)benzene-1,4-diol; 2,3-Epoxymenaquinone; 6-Geranylgeranyl-2-methylbenzene-1,4-diol; 6-Geranylgeranyl-2,3-dimethylbenzene-1,4-diol; 3-[(1-Carboxyvinyl)oxy]benzoate; 6-Amino-6-deoxyfutalosine; Demethylphylloquinol; 3-Demethylubiquinol; 2-Carboxy-1,4-naphthoquinone

## Modules complete in this genome
* Menaquinone biosynthesis, modified futalosine pathway (M00931)

## Related pathways
* Oxidative phosphorylation; Phenylalanine, tyrosine and tryptophan biosynthesis; Terpenoid backbone biosynthesis
